Cytosolic phospholipase A2 beta (gene PLA2G4B, UniProt P0C869, HMDBP09120, locus 15q11.2-q21.3); also called Phospholipase A2 group IVB, cPLA2-beta (part 3 of 11)

Organism: Homo sapiens

Associated metabolites:
PE(20:3(5Z,8Z,11Z)/22:5(4Z,7Z,10Z,13Z,16Z)); PE(20:3(5Z,8Z,11Z)/22:5(7Z,10Z,13Z,16Z,19Z)); PE(20:3(5Z,8Z,11Z)/22:6(4Z,7Z,10Z,13Z,16Z,19Z)); PE(20:3(5Z,8Z,11Z)/24:0); PE(20:3(5Z,8Z,11Z)/24:1(15Z)); PE(20:3(5Z,8Z,11Z)/P-16:0); PE(20:3(5Z,8Z,11Z)/P-18:0); PE(20:3(5Z,8Z,11Z)/P-18:1(11Z)); PE(20:3(5Z,8Z,11Z)/P-18:1(9Z)); PE(20:3(8Z,11Z,14Z)/14:0); PE(20:3(8Z,11Z,14Z)/14:1(9Z)); PE(20:3(8Z,11Z,14Z)/15:0); PE(20:3(8Z,11Z,14Z)/16:0); PE(20:3(8Z,11Z,14Z)/16:1(9Z)); PE(20:3(8Z,11Z,14Z)/18:0); PE(20:3(8Z,11Z,14Z)/18:1(11Z)); PE(20:3(8Z,11Z,14Z)/18:1(9Z)); PE(20:3(8Z,11Z,14Z)/18:2(9Z,12Z)); PE(20:3(8Z,11Z,14Z)/18:3(6Z,9Z,12Z)); PE(20:3(8Z,11Z,14Z)/18:3(9Z,12Z,15Z)); PE(20:3(8Z,11Z,14Z)/18:4(6Z,9Z,12Z,15Z)); PE(20:3(8Z,11Z,14Z)/20:0); PE(20:3(8Z,11Z,14Z)/20:1(11Z)); PE(20:3(8Z,11Z,14Z)/20:2(11Z,14Z)); PE(20:3(8Z,11Z,14Z)/20:3(5Z,8Z,11Z)); PE(20:3(8Z,11Z,14Z)/20:3(8Z,11Z,14Z)); PE(20:3(8Z,11Z,14Z)/20:4(5Z,8Z,11Z,14Z)); PE(20:3(8Z,11Z,14Z)/20:4(8Z,11Z,14Z,17Z)); PE(20:3(8Z,11Z,14Z)/20:5(5Z,8Z,11Z,14Z,17Z)); PE(20:3(8Z,11Z,14Z)/22:0); PE(20:3(8Z,11Z,14Z)/22:1(13Z)); PE(20:3(8Z,11Z,14Z)/22:2(13Z,16Z)); PE(20:3(8Z,11Z,14Z)/22:4(7Z,10Z,13Z,16Z)); PE(20:3(8Z,11Z,14Z)/22:5(4Z,7Z,10Z,13Z,16Z)); PE(20:3(8Z,11Z,14Z)/22:5(7Z,10Z,13Z,16Z,19Z)); PE(20:3(8Z,11Z,14Z)/22:6(4Z,7Z,10Z,13Z,16Z,19Z)); PE(20:3(8Z,11Z,14Z)/24:0); PE(20:3(8Z,11Z,14Z)/24:1(15Z)); PE(20:3(8Z,11Z,14Z)/P-16:0); PE(20:3(8Z,11Z,14Z)/P-18:0); PE(20:3(8Z,11Z,14Z)/P-18:1(11Z)); PE(20:3(8Z,11Z,14Z)/P-18:1(9Z)); PE(20:4(5Z,8Z,11Z,14Z)/14:0); PE(20:4(5Z,8Z,11Z,14Z)/14:1(9Z)); PE(20:4(5Z,8Z,11Z,14Z)/15:0); PE(20:4(5Z,8Z,11Z,14Z)/16:0); PE(20:4(5Z,8Z,11Z,14Z)/16:1(9Z)); PE(20:4(5Z,8Z,11Z,14Z)/18:0); PE(20:4(5Z,8Z,11Z,14Z)/18:1(11Z)); PE(20:4(5Z,8Z,11Z,14Z)/18:1(9Z)); PE(20:4(5Z,8Z,11Z,14Z)/18:2(9Z,12Z)); PE(20:4(5Z,8Z,11Z,14Z)/18:3(6Z,9Z,12Z)); PE(20:4(5Z,8Z,11Z,14Z)/18:3(9Z,12Z,15Z)); PE(20:4(5Z,8Z,11Z,14Z)/18:4(6Z,9Z,12Z,15Z)); PE(20:4(5Z,8Z,11Z,14Z)/20:0); PE(20:4(5Z,8Z,11Z,14Z)/20:1(11Z)); PE(20:4(5Z,8Z,11Z,14Z)/20:2(11Z,14Z)); PE(20:4(5Z,8Z,11Z,14Z)/20:3(5Z,8Z,11Z)); PE(20:4(5Z,8Z,11Z,14Z)/20:3(8Z,11Z,14Z)); PE(20:4(5Z,8Z,11Z,14Z)/20:4(5Z,8Z,11Z,14Z)); PE(20:4(5Z,8Z,11Z,14Z)/20:4(8Z,11Z,14Z,17Z)); PE(20:4(5Z,8Z,11Z,14Z)/20:5(5Z,8Z,11Z,14Z,17Z)); PE(20:4(5Z,8Z,11Z,14Z)/22:0); PE(20:4(5Z,8Z,11Z,14Z)/22:1(13Z)); PE(20:4(5Z,8Z,11Z,14Z)/22:2(13Z,16Z)); PE(20:4(5Z,8Z,11Z,14Z)/22:4(7Z,10Z,13Z,16Z)); PE(20:4(5Z,8Z,11Z,14Z)/22:5(4Z,7Z,10Z,13Z,16Z)); PE(20:4(5Z,8Z,11Z,14Z)/22:5(7Z,10Z,13Z,16Z,19Z)); PE(20:4(5Z,8Z,11Z,14Z)/22:6(4Z,7Z,10Z,13Z,16Z,19Z)); PE(20:4(5Z,8Z,11Z,14Z)/24:0); PE(20:4(5Z,8Z,11Z,14Z)/24:1(15Z)); PE(20:4(5Z,8Z,11Z,14Z)/P-16:0); PE(20:4(5Z,8Z,11Z,14Z)/P-18:0); PE(20:4(5Z,8Z,11Z,14Z)/P-18:1(11Z)); PE(20:4(5Z,8Z,11Z,14Z)/P-18:1(9Z)); PE(20:4(8Z,11Z,14Z,17Z)/14:0); PE(20:4(8Z,11Z,14Z,17Z)/14:1(9Z)); PE(20:4(8Z,11Z,14Z,17Z)/15:0); PE(20:4(8Z,11Z,14Z,17Z)/16:0); PE(20:4(8Z,11Z,14Z,17Z)/16:1(9Z)); PE(20:4(8Z,11Z,14Z,17Z)/18:0); PE(20:4(8Z,11Z,14Z,17Z)/18:1(11Z)); PE(20:4(8Z,11Z,14Z,17Z)/18:1(9Z)); PE(20:4(8Z,11Z,14Z,17Z)/18:2(9Z,12Z)); PE(20:4(8Z,11Z,14Z,17Z)/18:3(6Z,9Z,12Z)); PE(20:4(8Z,11Z,14Z,17Z)/18:3(9Z,12Z,15Z)); PE(20:4(8Z,11Z,14Z,17Z)/18:4(6Z,9Z,12Z,15Z)); PE(20:4(8Z,11Z,14Z,17Z)/20:0); PE(20:4(8Z,11Z,14Z,17Z)/20:1(11Z)); PE(20:4(8Z,11Z,14Z,17Z)/20:2(11Z,14Z)); PE(20:4(8Z,11Z,14Z,17Z)/20:3(5Z,8Z,11Z)); PE(20:4(8Z,11Z,14Z,17Z)/20:3(8Z,11Z,14Z)); PE(20:4(8Z,11Z,14Z,17Z)/20:4(5Z,8Z,11Z,14Z)); PE(20:4(8Z,11Z,14Z,17Z)/20:4(8Z,11Z,14Z,17Z)); PE(20:4(8Z,11Z,14Z,17Z)/20:5(5Z,8Z,11Z,14Z,17Z)); PE(20:4(8Z,11Z,14Z,17Z)/22:0); PE(20:4(8Z,11Z,14Z,17Z)/22:1(13Z)); PE(20:4(8Z,11Z,14Z,17Z)/22:2(13Z,16Z)); PE(20:4(8Z,11Z,14Z,17Z)/22:4(7Z,10Z,13Z,16Z)); PE(20:4(8Z,11Z,14Z,17Z)/22:5(4Z,7Z,10Z,13Z,16Z)); PE(20:4(8Z,11Z,14Z,17Z)/22:5(7Z,10Z,13Z,16Z,19Z)); PE(20:4(8Z,11Z,14Z,17Z)/22:6(4Z,7Z,10Z,13Z,16Z,19Z)); PE(20:4(8Z,11Z,14Z,17Z)/24:0); PE(20:4(8Z,11Z,14Z,17Z)/24:1(15Z)); PE(20:4(8Z,11Z,14Z,17Z)/P-16:0); PE(20:4(8Z,11Z,14Z,17Z)/P-18:0); PE(20:4(8Z,11Z,14Z,17Z)/P-18:1(11Z)); PE(20:4(8Z,11Z,14Z,17Z)/P-18:1(9Z)); PE(20:5(5Z,8Z,11Z,14Z,17Z)/14:0); PE(20:5(5Z,8Z,11Z,14Z,17Z)/14:1(9Z)); PE(20:5(5Z,8Z,11Z,14Z,17Z)/15:0); PE(20:5(5Z,8Z,11Z,14Z,17Z)/16:0); PE(20:5(5Z,8Z,11Z,14Z,17Z)/16:1(9Z)); PE(20:5(5Z,8Z,11Z,14Z,17Z)/18:0); PE(20:5(5Z,8Z,11Z,14Z,17Z)/18:1(11Z)); PE(20:5(5Z,8Z,11Z,14Z,17Z)/18:1(9Z)); PE(20:5(5Z,8Z,11Z,14Z,17Z)/18:2(9Z,12Z)); PE(20:5(5Z,8Z,11Z,14Z,17Z)/18:3(6Z,9Z,12Z)); PE(20:5(5Z,8Z,11Z,14Z,17Z)/18:3(9Z,12Z,15Z)); PE(20:5(5Z,8Z,11Z,14Z,17Z)/18:4(6Z,9Z,12Z,15Z)); PE(20:5(5Z,8Z,11Z,14Z,17Z)/20:0); PE(20:5(5Z,8Z,11Z,14Z,17Z)/20:1(11Z)); PE(20:5(5Z,8Z,11Z,14Z,17Z)/20:2(11Z,14Z)); PE(20:5(5Z,8Z,11Z,14Z,17Z)/20:3(5Z,8Z,11Z)); PE(20:5(5Z,8Z,11Z,14Z,17Z)/20:3(8Z,11Z,14Z)); PE(20:5(5Z,8Z,11Z,14Z,17Z)/20:4(5Z,8Z,11Z,14Z)); PE(20:5(5Z,8Z,11Z,14Z,17Z)/20:4(8Z,11Z,14Z,17Z)); PE(20:5(5Z,8Z,11Z,14Z,17Z)/20:5(5Z,8Z,11Z,14Z,17Z)); PE(20:5(5Z,8Z,11Z,14Z,17Z)/22:0); PE(20:5(5Z,8Z,11Z,14Z,17Z)/22:1(13Z)); PE(20:5(5Z,8Z,11Z,14Z,17Z)/22:2(13Z,16Z)); PE(20:5(5Z,8Z,11Z,14Z,17Z)/22:4(7Z,10Z,13Z,16Z)); PE(20:5(5Z,8Z,11Z,14Z,17Z)/22:5(4Z,7Z,10Z,13Z,16Z)); PE(20:5(5Z,8Z,11Z,14Z,17Z)/22:5(7Z,10Z,13Z,16Z,19Z)); PE(20:5(5Z,8Z,11Z,14Z,17Z)/22:6(4Z,7Z,10Z,13Z,16Z,19Z)); PE(20:5(5Z,8Z,11Z,14Z,17Z)/24:0); PE(20:5(5Z,8Z,11Z,14Z,17Z)/24:1(15Z)); PE(20:5(5Z,8Z,11Z,14Z,17Z)/P-16:0); PE(20:5(5Z,8Z,11Z,14Z,17Z)/P-18:0); PE(20:5(5Z,8Z,11Z,14Z,17Z)/P-18:1(11Z)); PE(20:5(5Z,8Z,11Z,14Z,17Z)/P-18:1(9Z)); PE(22:0/14:0); PE(22:0/14:1(9Z)); PE(22:0/15:0); PE(22:0/16:0); PE(22:0/16:1(9Z)); PE(22:0/18:0); PE(22:0/18:1(11Z)); PE(22:0/18:1(9Z)); PE(22:0/18:2(9Z,12Z)); PE(22:0/18:3(6Z,9Z,12Z)); PE(22:0/18:3(9Z,12Z,15Z)); PE(22:0/18:4(6Z,9Z,12Z,15Z)); PE(22:0/20:0); PE(22:0/20:1(11Z)); PE(22:0/20:2(11Z,14Z)); PE(22:0/20:3(5Z,8Z,11Z)); PE(22:0/20:3(8Z,11Z,14Z)); PE(22:0/20:4(5Z,8Z,11Z,14Z)); PE(22:0/20:4(8Z,11Z,14Z,17Z)); PE(22:0/20:5(5Z,8Z,11Z,14Z,17Z)); PE(22:0/22:0); PE(22:0/22:1(13Z)); PE(22:0/22:2(13Z,16Z)); PE(22:0/22:4(7Z,10Z,13Z,16Z)); PE(22:0/22:5(4Z,7Z,10Z,13Z,16Z)); PE(22:0/22:5(7Z,10Z,13Z,16Z,19Z)); PE(22:0/22:6(4Z,7Z,10Z,13Z,16Z,19Z)); PE(22:0/24:0); PE(22:0/24:1(15Z)); PE(22:0/P-16:0); PE(22:0/P-18:0); PE(22:0/P-18:1(11Z)); PE(22:0/P-18:1(9Z)); PE(22:1(13Z)/14:0); PE(22:1(13Z)/14:1(9Z)); PE(22:1(13Z)/15:0); PE(22:1(13Z)/16:0); PE(22:1(13Z)/16:1(9Z)); PE(22:1(13Z)/18:0); PE(22:1(13Z)/18:1(11Z)); PE(22:1(13Z)/18:1(9Z)); PE(22:1(13Z)/18:2(9Z,12Z)); PE(22:1(13Z)/18:3(6Z,9Z,12Z)); PE(22:1(13Z)/18:3(9Z,12Z,15Z)); PE(22:1(13Z)/18:4(6Z,9Z,12Z,15Z)); PE(22:1(13Z)/20:0); PE(22:1(13Z)/20:1(11Z)); PE(22:1(13Z)/20:2(11Z,14Z)); PE(22:1(13Z)/20:3(5Z,8Z,11Z)); PE(22:1(13Z)/20:3(8Z,11Z,14Z)); PE(22:1(13Z)/20:4(5Z,8Z,11Z,14Z)); PE(22:1(13Z)/20:4(8Z,11Z,14Z,17Z)); PE(22:1(13Z)/20:5(5Z,8Z,11Z,14Z,17Z)); PE(22:1(13Z)/22:0); PE(22:1(13Z)/22:1(13Z)); PE(22:1(13Z)/22:2(13Z,16Z)); PE(22:1(13Z)/22:4(7Z,10Z,13Z,16Z)); PE(22:1(13Z)/22:5(4Z,7Z,10Z,13Z,16Z)); PE(22:1(13Z)/22:5(7Z,10Z,13Z,16Z,19Z)); PE(22:1(13Z)/22:6(4Z,7Z,10Z,13Z,16Z,19Z)); PE(22:1(13Z)/24:0); PE(22:1(13Z)/24:1(15Z)); PE(22:1(13Z)/P-16:0); PE(22:1(13Z)/P-18:0); PE(22:1(13Z)/P-18:1(11Z)); PE(22:1(13Z)/P-18:1(9Z)); PE(22:2(13Z,16Z)/14:0); PE(22:2(13Z,16Z)/14:1(9Z)); PE(22:2(13Z,16Z)/15:0); PE(22:2(13Z,16Z)/16:0); PE(22:2(13Z,16Z)/16:1(9Z)); PE(22:2(13Z,16Z)/18:0); PE(22:2(13Z,16Z)/18:1(11Z)); PE(22:2(13Z,16Z)/18:1(9Z)); PE(22:2(13Z,16Z)/18:2(9Z,12Z)); PE(22:2(13Z,16Z)/18:3(6Z,9Z,12Z)); PE(22:2(13Z,16Z)/18:3(9Z,12Z,15Z)); PE(22:2(13Z,16Z)/18:4(6Z,9Z,12Z,15Z)); PE(22:2(13Z,16Z)/20:0); PE(22:2(13Z,16Z)/20:1(11Z)); PE(22:2(13Z,16Z)/20:2(11Z,14Z)); PE(22:2(13Z,16Z)/20:3(5Z,8Z,11Z)); PE(22:2(13Z,16Z)/20:3(8Z,11Z,14Z)); PE(22:2(13Z,16Z)/20:4(5Z,8Z,11Z,14Z)); PE(22:2(13Z,16Z)/20:4(8Z,11Z,14Z,17Z)); PE(22:2(13Z,16Z)/20:5(5Z,8Z,11Z,14Z,17Z)); PE(22:2(13Z,16Z)/22:0); PE(22:2(13Z,16Z)/22:1(13Z)); PE(22:2(13Z,16Z)/22:2(13Z,16Z)); PE(22:2(13Z,16Z)/22:4(7Z,10Z,13Z,16Z)); PE(22:2(13Z,16Z)/22:5(4Z,7Z,10Z,13Z,16Z)); PE(22:2(13Z,16Z)/22:5(7Z,10Z,13Z,16Z,19Z)); PE(22:2(13Z,16Z)/22:6(4Z,7Z,10Z,13Z,16Z,19Z)); PE(22:2(13Z,16Z)/24:0); PE(22:2(13Z,16Z)/24:1(15Z)); PE(22:2(13Z,16Z)/P-16:0); PE(22:2(13Z,16Z)/P-18:0); PE(22:2(13Z,16Z)/P-18:1(11Z)); PE(22:2(13Z,16Z)/P-18:1(9Z)); PE(22:4(7Z,10Z,13Z,16Z)/14:0); PE(22:4(7Z,10Z,13Z,16Z)/14:1(9Z)); PE(22:4(7Z,10Z,13Z,16Z)/15:0); PE(22:4(7Z,10Z,13Z,16Z)/16:0); PE(22:4(7Z,10Z,13Z,16Z)/16:1(9Z)); PE(22:4(7Z,10Z,13Z,16Z)/18:0); PE(22:4(7Z,10Z,13Z,16Z)/18:1(11Z)); PE(22:4(7Z,10Z,13Z,16Z)/18:1(9Z)); PE(22:4(7Z,10Z,13Z,16Z)/18:2(9Z,12Z)); PE(22:4(7Z,10Z,13Z,16Z)/18:3(6Z,9Z,12Z)); PE(22:4(7Z,10Z,13Z,16Z)/18:3(9Z,12Z,15Z)); PE(22:4(7Z,10Z,13Z,16Z)/18:4(6Z,9Z,12Z,15Z)); PE(22:4(7Z,10Z,13Z,16Z)/20:0); PE(22:4(7Z,10Z,13Z,16Z)/20:1(11Z)); PE(22:4(7Z,10Z,13Z,16Z)/20:2(11Z,14Z)); PE(22:4(7Z,10Z,13Z,16Z)/20:3(5Z,8Z,11Z)); PE(22:4(7Z,10Z,13Z,16Z)/20:4(5Z,8Z,11Z,14Z)); PE(22:4(7Z,10Z,13Z,16Z)/20:4(8Z,11Z,14Z,17Z)); PE(22:4(7Z,10Z,13Z,16Z)/20:5(5Z,8Z,11Z,14Z,17Z)); PE(22:4(7Z,10Z,13Z,16Z)/22:0); PE(22:4(7Z,10Z,13Z,16Z)/22:1(13Z)); PE(22:4(7Z,10Z,13Z,16Z)/22:2(13Z,16Z)); PE(22:4(7Z,10Z,13Z,16Z)/22:4(7Z,10Z,13Z,16Z)); PE(22:4(7Z,10Z,13Z,16Z)/22:5(4Z,7Z,10Z,13Z,16Z)); PE(22:4(7Z,10Z,13Z,16Z)/22:5(7Z,10Z,13Z,16Z,19Z)); PE(22:4(7Z,10Z,13Z,16Z)/22:6(4Z,7Z,10Z,13Z,16Z,19Z)); PE(22:4(7Z,10Z,13Z,16Z)/24:0); PE(22:4(7Z,10Z,13Z,16Z)/24:1(15Z)); PE(22:4(7Z,10Z,13Z,16Z)/20:3(8Z,11Z,14Z)); PE(22:4(7Z,10Z,13Z,16Z)/P-16:0); PE(22:4(7Z,10Z,13Z,16Z)/P-18:0); PE(22:4(7Z,10Z,13Z,16Z)/P-18:1(11Z)); PE(22:4(7Z,10Z,13Z,16Z)/P-18:1(9Z)); PE(22:5(4Z,7Z,10Z,13Z,16Z)/14:0); PE(22:5(4Z,7Z,10Z,13Z,16Z)/14:1(9Z)); PE(22:5(4Z,7Z,10Z,13Z,16Z)/15:0); PE(22:5(4Z,7Z,10Z,13Z,16Z)/16:0); PE(22:5(4Z,7Z,10Z,13Z,16Z)/16:1(9Z)); PE(22:5(4Z,7Z,10Z,13Z,16Z)/18:0); PE(22:5(4Z,7Z,10Z,13Z,16Z)/18:1(11Z)); PE(22:5(4Z,7Z,10Z,13Z,16Z)/18:1(9Z)); PE(22:5(4Z,7Z,10Z,13Z,16Z)/18:2(9Z,12Z)); PE(22:5(4Z,7Z,10Z,13Z,16Z)/18:3(6Z,9Z,12Z)); PE(22:5(4Z,7Z,10Z,13Z,16Z)/18:3(9Z,12Z,15Z)); PE(22:5(4Z,7Z,10Z,13Z,16Z)/18:4(6Z,9Z,12Z,15Z)); PE(22:5(4Z,7Z,10Z,13Z,16Z)/20:0); PE(22:5(4Z,7Z,10Z,13Z,16Z)/20:1(11Z)); PE(22:5(4Z,7Z,10Z,13Z,16Z)/20:2(11Z,14Z)); PE(22:5(4Z,7Z,10Z,13Z,16Z)/20:3(5Z,8Z,11Z)); PE(22:5(4Z,7Z,10Z,13Z,16Z)/20:3(8Z,11Z,14Z)); PE(22:5(4Z,7Z,10Z,13Z,16Z)/20:4(5Z,8Z,11Z,14Z)); PE(22:5(4Z,7Z,10Z,13Z,16Z)/20:4(8Z,11Z,14Z,17Z)); PE(22:5(4Z,7Z,10Z,13Z,16Z)/20:5(5Z,8Z,11Z,14Z,17Z)); PE(22:5(4Z,7Z,10Z,13Z,16Z)/22:0); PE(22:5(4Z,7Z,10Z,13Z,16Z)/22:1(13Z)); PE(22:5(4Z,7Z,10Z,13Z,16Z)/22:2(13Z,16Z)); PE(22:5(4Z,7Z,10Z,13Z,16Z)/22:4(7Z,10Z,13Z,16Z)); PE(22:5(4Z,7Z,10Z,13Z,16Z)/22:5(4Z,7Z,10Z,13Z,16Z)); PE(22:5(4Z,7Z,10Z,13Z,16Z)/22:5(7Z,10Z,13Z,16Z,19Z)); PE(22:5(4Z,7Z,10Z,13Z,16Z)/22:6(4Z,7Z,10Z,13Z,16Z,19Z)); PE(22:5(4Z,7Z,10Z,13Z,16Z)/24:0); PE(22:5(4Z,7Z,10Z,13Z,16Z)/24:1(15Z)); PE(22:5(4Z,7Z,10Z,13Z,16Z)/P-16:0); PE(22:5(4Z,7Z,10Z,13Z,16Z)/P-18:0); PE(22:5(4Z,7Z,10Z,13Z,16Z)/P-18:1(11Z)); PE(22:5(4Z,7Z,10Z,13Z,16Z)/P-18:1(9Z)); PE(22:5(7Z,10Z,13Z,16Z,19Z)/14:0); PE(22:5(7Z,10Z,13Z,16Z,19Z)/14:1(9Z)); PE(22:5(7Z,10Z,13Z,16Z,19Z)/15:0); PE(22:5(7Z,10Z,13Z,16Z,19Z)/16:0); PE(22:5(7Z,10Z,13Z,16Z,19Z)/16:1(9Z)); PE(22:5(7Z,10Z,13Z,16Z,19Z)/18:0); PE(22:5(7Z,10Z,13Z,16Z,19Z)/18:1(11Z)); PE(22:5(7Z,10Z,13Z,16Z,19Z)/18:1(9Z)); PE(22:5(7Z,10Z,13Z,16Z,19Z)/18:2(9Z,12Z)); PE(22:5(7Z,10Z,13Z,16Z,19Z)/18:3(6Z,9Z,12Z)); PE(22:5(7Z,10Z,13Z,16Z,19Z)/18:3(9Z,12Z,15Z)); PE(22:5(7Z,10Z,13Z,16Z,19Z)/18:4(6Z,9Z,12Z,15Z)); PE(22:5(7Z,10Z,13Z,16Z,19Z)/20:0); PE(22:5(7Z,10Z,13Z,16Z,19Z)/20:1(11Z)); PE(22:5(7Z,10Z,13Z,16Z,19Z)/20:2(11Z,14Z)); PE(22:5(7Z,10Z,13Z,16Z,19Z)/20:3(5Z,8Z,11Z)); PE(22:5(7Z,10Z,13Z,16Z,19Z)/20:3(8Z,11Z,14Z)); PE(22:5(7Z,10Z,13Z,16Z,19Z)/20:4(5Z,8Z,11Z,14Z)); PE(22:5(7Z,10Z,13Z,16Z,19Z)/20:4(8Z,11Z,14Z,17Z)); PE(22:5(7Z,10Z,13Z,16Z,19Z)/20:5(5Z,8Z,11Z,14Z,17Z)); PE(22:5(7Z,10Z,13Z,16Z,19Z)/22:0); PE(22:5(7Z,10Z,13Z,16Z,19Z)/22:1(13Z)); PE(22:5(7Z,10Z,13Z,16Z,19Z)/22:2(13Z,16Z)); PE(22:5(7Z,10Z,13Z,16Z,19Z)/22:4(7Z,10Z,13Z,16Z)); PE(22:5(7Z,10Z,13Z,16Z,19Z)/22:5(4Z,7Z,10Z,13Z,16Z)); PE(22:5(7Z,10Z,13Z,16Z,19Z)/22:5(7Z,10Z,13Z,16Z,19Z)); PE(22:5(7Z,10Z,13Z,16Z,19Z)/22:6(4Z,7Z,10Z,13Z,16Z,19Z)); PE(22:5(7Z,10Z,13Z,16Z,19Z)/24:0); PE(22:5(7Z,10Z,13Z,16Z,19Z)/24:1(15Z)); PE(22:5(7Z,10Z,13Z,16Z,19Z)/P-16:0); PE(22:5(7Z,10Z,13Z,16Z,19Z)/P-18:0); PE(22:5(7Z,10Z,13Z,16Z,19Z)/P-18:1(11Z)); PE(22:5(7Z,10Z,13Z,16Z,19Z)/P-18:1(9Z)); PE(22:6(4Z,7Z,10Z,13Z,16Z,19Z)/14:0); PE(22:6(4Z,7Z,10Z,13Z,16Z,19Z)/14:1(9Z)); PE(22:6(4Z,7Z,10Z,13Z,16Z,19Z)/15:0); PE(22:6(4Z,7Z,10Z,13Z,16Z,19Z)/16:0); PE(22:6(4Z,7Z,10Z,13Z,16Z,19Z)/16:1(9Z)); PE(22:6(4Z,7Z,10Z,13Z,16Z,19Z)/18:0); PE(22:6(4Z,7Z,10Z,13Z,16Z,19Z)/18:1(11Z)); PE(22:6(4Z,7Z,10Z,13Z,16Z,19Z)/18:1(9Z)); PE(22:6(4Z,7Z,10Z,13Z,16Z,19Z)/18:2(9Z,12Z)); PE(22:6(4Z,7Z,10Z,13Z,16Z,19Z)/18:3(6Z,9Z,12Z)); PE(22:6(4Z,7Z,10Z,13Z,16Z,19Z)/18:3(9Z,12Z,15Z)); PE(22:6(4Z,7Z,10Z,13Z,16Z,19Z)/18:4(6Z,9Z,12Z,15Z)); PE(22:6(4Z,7Z,10Z,13Z,16Z,19Z)/20:0); PE(22:6(4Z,7Z,10Z,13Z,16Z,19Z)/20:1(11Z)); PE(22:6(4Z,7Z,10Z,13Z,16Z,19Z)/20:2(11Z,14Z)); PE(22:6(4Z,7Z,10Z,13Z,16Z,19Z)/20:3(5Z,8Z,11Z)); PE(22:6(4Z,7Z,10Z,13Z,16Z,19Z)/20:3(8Z,11Z,14Z)); PE(22:6(4Z,7Z,10Z,13Z,16Z,19Z)/20:4(5Z,8Z,11Z,14Z)); PE(22:6(4Z,7Z,10Z,13Z,16Z,19Z)/20:4(8Z,11Z,14Z,17Z)); PE(22:6(4Z,7Z,10Z,13Z,16Z,19Z)/20:5(5Z,8Z,11Z,14Z,17Z)); PE(22:6(4Z,7Z,10Z,13Z,16Z,19Z)/22:0); PE(22:6(4Z,7Z,10Z,13Z,16Z,19Z)/22:1(13Z)); PE(22:6(4Z,7Z,10Z,13Z,16Z,19Z)/22:2(13Z,16Z)); PE(22:6(4Z,7Z,10Z,13Z,16Z,19Z)/22:4(7Z,10Z,13Z,16Z)); PE(22:6(4Z,7Z,10Z,13Z,16Z,19Z)/22:5(4Z,7Z,10Z,13Z,16Z)); PE(22:6(4Z,7Z,10Z,13Z,16Z,19Z)/22:5(7Z,10Z,13Z,16Z,19Z)); PE(22:6(4Z,7Z,10Z,13Z,16Z,19Z)/22:6(4Z,7Z,10Z,13Z,16Z,19Z)); PE(22:6(4Z,7Z,10Z,13Z,16Z,19Z)/24:0); PE(22:6(4Z,7Z,10Z,13Z,16Z,19Z)/24:1(15Z)); PE(22:6(4Z,7Z,10Z,13Z,16Z,19Z)/P-16:0); PE(22:6(4Z,7Z,10Z,13Z,16Z,19Z)/P-18:0); PE(22:6(4Z,7Z,10Z,13Z,16Z,19Z)/P-18:1(11Z)); PE(22:6(4Z,7Z,10Z,13Z,16Z,19Z)/P-18:1(9Z)); PE(24:0/14:0); PE(24:0/14:1(9Z)); PE(24:0/15:0); PE(24:0/16:0); PE(24:0/16:1(9Z)); PE(24:0/18:0); PE(24:0/18:1(11Z)); PE(24:0/18:1(9Z)); PE(24:0/18:2(9Z,12Z)); PE(24:0/18:3(6Z,9Z,12Z)); PE(24:0/18:3(9Z,12Z,15Z)); PE(24:0/18:4(6Z,9Z,12Z,15Z)); PE(24:0/20:0); PE(24:0/20:1(11Z)); PE(24:0/20:2(11Z,14Z)); PE(24:0/20:3(5Z,8Z,11Z)); PE(24:0/20:3(8Z,11Z,14Z)); PE(24:0/20:4(5Z,8Z,11Z,14Z)); PE(24:0/20:4(8Z,11Z,14Z,17Z)); PE(24:0/20:5(5Z,8Z,11Z,14Z,17Z)); PE(24:0/22:0); PE(24:0/22:1(13Z)); PE(24:0/22:2(13Z,16Z)); PE(24:0/22:4(7Z,10Z,13Z,16Z)); PE(24:0/22:5(4Z,7Z,10Z,13Z,16Z)); PE(24:0/22:5(7Z,10Z,13Z,16Z,19Z)); PE(24:0/22:6(4Z,7Z,10Z,13Z,16Z,19Z)); PE(24:0/24:0); PE(24:0/24:1(15Z)); PE(24:0/P-16:0); PE(24:0/P-18:0); PE(24:0/P-18:1(11Z)); PE(24:0/P-18:1(9Z)); PE(24:1(15Z)/14:0); PE(24:1(15Z)/14:1(9Z)); PE(24:1(15Z)/15:0); PE(24:1(15Z)/16:0); PE(24:1(15Z)/16:1(9Z)); PE(24:1(15Z)/18:0); PE(24:1(15Z)/18:1(11Z)); PE(24:1(15Z)/18:1(9Z)); PE(24:1(15Z)/18:2(9Z,12Z)); PE(24:1(15Z)/18:3(6Z,9Z,12Z)); PE(24:1(15Z)/18:3(9Z,12Z,15Z)); PE(24:1(15Z)/18:4(6Z,9Z,12Z,15Z)); PE(24:1(15Z)/20:0); PE(24:1(15Z)/20:1(11Z)); PE(24:1(15Z)/20:2(11Z,14Z)); PE(24:1(15Z)/20:3(5Z,8Z,11Z)); PE(24:1(15Z)/20:3(8Z,11Z,14Z)); PE(24:1(15Z)/20:4(5Z,8Z,11Z,14Z)); PE(24:1(15Z)/20:4(8Z,11Z,14Z,17Z)); PE(24:1(15Z)/20:5(5Z,8Z,11Z,14Z,17Z)); PE(24:1(15Z)/22:0); PE(24:1(15Z)/22:1(13Z)); PE(24:1(15Z)/22:2(13Z,16Z)); PE(24:1(15Z)/22:4(7Z,10Z,13Z,16Z)); PE(24:1(15Z)/22:5(4Z,7Z,10Z,13Z,16Z)); PE(24:1(15Z)/22:5(7Z,10Z,13Z,16Z,19Z)); PE(24:1(15Z)/22:6(4Z,7Z,10Z,13Z,16Z,19Z)); PE(24:1(15Z)/24:0); PE(24:1(15Z)/24:1(15Z)); PE(24:1(15Z)/P-16:0); PE(24:1(15Z)/P-18:0); PE(24:1(15Z)/P-18:1(11Z)); PE(24:1(15Z)/P-18:1(9Z)); LysoPC(14:0/0:0); LysoPC(14:1(9Z)/0:0); LysoPC(15:0/0:0); LysoPC(16:0/0:0); LysoPC(16:1(9Z)/0:0); LysoPC(18:0/0:0); LysoPC(18:1(11Z)/0:0); LysoPC(18:2(9Z,12Z)/0:0); LysoPC(18:3(6Z,9Z,12Z)/0:0); LysoPC(18:3(9Z,12Z,15Z)/0:0); LysoPC(18:4(6Z,9Z,12Z,15Z)/0:0); LysoPC(20:0/0:0); LysoPC(20:1(11Z)/0:0); LysoPC(20:2(11Z,14Z)/0:0); LysoPC(20:3(5Z,8Z,11Z)/0:0); LysoPC(20:3(8Z,11Z,14Z)/0:0); LysoPC(20:4(5Z,8Z,11Z,14Z)/0:0); LysoPC(20:4(8Z,11Z,14Z,17Z)/0:0); LysoPC(20:5(5Z,8Z,11Z,14Z,17Z)/0:0); LysoPC(22:0/0:0); LysoPC(22:1(13Z)/0:0); LysoPC(22:2(13Z,16Z)/0:0); LysoPC(22:4(7Z,10Z,13Z,16Z)/0:0); LysoPC(22:5(4Z,7Z,10Z,13Z,16Z)/0:0); LysoPC(22:5(7Z,10Z,13Z,16Z,19Z)/0:0); LysoPC(22:6(4Z,7Z,10Z,13Z,16Z,19Z)/0:0); LysoPC(24:0/0:0); LysoPC(24:1(15Z)/0:0); LysoPC(P-16:0/0:0); LysoPC(P-18:1(9Z)/0:0); LysoPC(O-18:0/0:0); PE(P-16:0/16:0); PE(P-18:0/20:4(5Z,8Z,11Z,14Z)) (PMID 12486725); PE(P-16:0/22:6(4Z,7Z,10Z,13Z,16Z,19Z)) (PMID 12486725); PC(O-16:0/18:2(9Z,12Z)); PC(20:3(8Z,11Z,14Z)/20:1(11Z)); PC(22:1(13Z)/18:1(11Z)); PC(P-16:0/14:0); PC(P-16:0/14:1(9Z)); PC(P-16:0/15:0); PC(P-16:0/16:0); PC(P-16:0/16:1(9Z)); PC(P-16:0/18:0); PC(P-16:0/18:1(11Z)); PC(P-16:0/18:1(9Z)); PC(P-16:0/18:2(9Z,12Z)); PC(P-16:0/18:3(6Z,9Z,12Z)); PC(P-16:0/18:3(9Z,12Z,15Z)); PC(P-16:0/18:4(6Z,9Z,12Z,15Z)); PC(P-16:0/20:0); PC(P-16:0/20:1(11Z)); PC(P-16:0/20:2(11Z,14Z)); PC(P-16:0/20:3(5Z,8Z,11Z)); PC(P-16:0/20:3(8Z,11Z,14Z)); PC(P-16:0/20:4(5Z,8Z,11Z,14Z)); PC(P-16:0/20:4(8Z,11Z,14Z,17Z)); PC(P-16:0/20:5(5Z,8Z,11Z,14Z,17Z)); PC(P-16:0/22:0); PC(P-16:0/22:1(13Z)); PC(P-16:0/22:2(13Z,16Z)); PC(P-16:0/22:4(7Z,10Z,13Z,16Z)); PC(P-16:0/22:5(4Z,7Z,10Z,13Z,16Z)); PC(P-16:0/22:5(7Z,10Z,13Z,16Z,19Z)); PC(P-16:0/22:6(4Z,7Z,10Z,13Z,16Z,19Z)); PC(P-16:0/24:0); PC(P-16:0/24:1(15Z)); PC(P-18:0/14:0); PC(P-18:0/14:1(9Z)); PC(P-18:0/15:0); PC(P-18:0/16:0); PC(P-18:0/16:1(9Z)); PC(P-18:0/18:0); PC(P-18:0/18:1(11Z)); PC(P-18:0/18:1(9Z)); PC(P-18:0/18:2(9Z,12Z)); PC(P-18:0/18:3(6Z,9Z,12Z)); PC(P-18:0/18:3(9Z,12Z,15Z)); PC(P-18:0/18:4(6Z,9Z,12Z,15Z)); PC(P-18:0/20:0); PC(P-18:0/20:1(11Z)); PC(P-18:0/20:2(11Z,14Z)); PC(P-18:0/20:3(5Z,8Z,11Z)); PC(P-18:0/20:3(8Z,11Z,14Z)); PC(P-18:0/20:4(5Z,8Z,11Z,14Z)); PC(P-18:0/20:4(8Z,11Z,14Z,17Z)); PC(P-18:0/20:5(5Z,8Z,11Z,14Z,17Z)); PC(P-18:0/22:0); PC(P-18:0/22:1(13Z)); PC(P-18:0/22:2(13Z,16Z)); PC(P-18:0/22:4(7Z,10Z,13Z,16Z)); PC(P-18:0/22:5(4Z,7Z,10Z,13Z,16Z)); PC(P-18:0/22:5(7Z,10Z,13Z,16Z,19Z)); PC(P-18:0/22:6(4Z,7Z,10Z,13Z,16Z,19Z)); PC(P-18:0/24:0); PC(P-18:0/24:1(15Z)); PC(P-18:1(11Z)/14:0); PC(P-18:1(11Z)/14:1(9Z)); PC(P-18:1(11Z)/15:0); PC(P-18:1(11Z)/16:0); PC(P-18:1(11Z)/16:1(9Z)); PC(P-18:1(11Z)/18:0); PC(P-18:1(11Z)/18:1(11Z)); PC(P-18:1(11Z)/18:1(9Z)); PC(P-18:1(11Z)/18:2(9Z,12Z)); PC(P-18:1(11Z)/18:3(6Z,9Z,12Z)); PC(P-18:1(11Z)/18:3(9Z,12Z,15Z)); PC(P-18:1(11Z)/18:4(6Z,9Z,12Z,15Z)); PC(P-18:1(11Z)/20:0); PC(P-18:1(11Z)/20:1(11Z)); PC(P-18:1(11Z)/20:2(11Z,14Z)); PC(P-18:1(11Z)/20:3(5Z,8Z,11Z)); PC(P-18:1(11Z)/20:3(8Z,11Z,14Z)); PC(P-18:1(11Z)/20:4(5Z,8Z,11Z,14Z)); PC(P-18:1(11Z)/20:4(8Z,11Z,14Z,17Z)); PC(P-18:1(11Z)/20:5(5Z,8Z,11Z,14Z,17Z)); PC(P-18:1(11Z)/22:0); PC(P-18:1(11Z)/22:1(13Z)); PC(P-18:1(11Z)/22:2(13Z,16Z)); PC(P-18:1(11Z)/22:4(7Z,10Z,13Z,16Z)); PC(P-18:1(11Z)/22:5(4Z,7Z,10Z,13Z,16Z)); PC(P-18:1(11Z)/22:5(7Z,10Z,13Z,16Z,19Z)); PC(P-18:1(11Z)/22:6(4Z,7Z,10Z,13Z,16Z,19Z)); PC(P-18:1(11Z)/24:0); PC(P-18:1(11Z)/24:1(15Z)); PC(P-18:1(9Z)/14:0); PC(P-18:1(9Z)/14:1(9Z)); PC(P-18:1(9Z)/15:0); PC(P-18:1(9Z)/16:0); PC(P-18:1(9Z)/16:1(9Z)); PC(P-18:1(9Z)/18:0); PC(P-18:1(9Z)/18:1(11Z)); PC(P-18:1(9Z)/18:1(9Z)); PC(P-18:1(9Z)/18:2(9Z,12Z)); PC(P-18:1(9Z)/18:3(6Z,9Z,12Z)); PC(P-18:1(9Z)/18:3(9Z,12Z,15Z)); PC(P-18:1(9Z)/18:4(6Z,9Z,12Z,15Z)); PC(P-18:1(9Z)/20:0); PC(P-18:1(9Z)/20:1(11Z)); PC(P-18:1(9Z)/20:2(11Z,14Z)); PC(P-18:1(9Z)/20:3(5Z,8Z,11Z)); PC(P-18:1(9Z)/20:3(8Z,11Z,14Z)); PC(P-18:1(9Z)/20:4(5Z,8Z,11Z,14Z)); PC(P-18:1(9Z)/20:4(8Z,11Z,14Z,17Z)); PC(P-18:1(9Z)/20:5(5Z,8Z,11Z,14Z,17Z)); PC(P-18:1(9Z)/22:0); PC(P-18:1(9Z)/22:1(13Z)); PC(P-18:1(9Z)/22:2(13Z,16Z)); PC(P-18:1(9Z)/22:4(7Z,10Z,13Z,16Z)); PC(P-18:1(9Z)/22:5(4Z,7Z,10Z,13Z,16Z)); PC(P-18:1(9Z)/22:5(7Z,10Z,13Z,16Z,19Z)); PC(P-18:1(9Z)/22:6(4Z,7Z,10Z,13Z,16Z,19Z)); PC(P-18:1(9Z)/24:0); PC(P-18:1(9Z)/24:1(15Z)); PC(18:1(9Z)e/2:0); Tridecanoic acid; Myristic acid; Palmitic acid; Heptadecanoyl CoA; Stearic acid; Arachidic acid; Heptadecanoic acid; Pentadecanoic acid; PC(14:0/18:1(12Z)-2OH(9,10)); PC(14:0/18:1(12Z)-O(9S,10R)); PC(14:0/18:1(9Z)-O(12,13)); PC(14:0/18:2(10E,12Z)+=O(9)); PC(14:0/18:2(9Z,11E)+=O(13)); PC(14:0/18:3(10,12,15)-OH(9)); PC(14:0/18:3(9,11,15)-OH(13)); PC(14:0/20:3(5Z,11Z,14Z)-O(8,9)); PC(14:0/20:3(5Z,8Z,11Z)-O(14R,15S)); PC(14:0/20:3(5Z,8Z,14Z)-O(11S,12R)); PC(14:0/20:3(6,8,11)-OH(5)); PC(14:0/20:3(8Z,11Z,14Z)-2OH(5,6)); PC(14:0/20:3(8Z,11Z,14Z)-O(5,6)); PC(14:0/20:4(5E,8Z,12Z,14Z)-OH(11R)); PC(14:0/20:4(5Z,7E,11Z,14Z)-OH(9)); PC(14:0/20:4(5Z,8Z,10E,14Z)-OH(12S)); PC(14:0/20:4(5Z,8Z,11Z,13E)+=O(15)); PC(14:0/20:4(5Z,8Z,11Z,13E)-OH(15S)); PC(14:0/20:4(5Z,8Z,11Z,14Z)-OH(16R)); PC(14:0/20:4(5Z,8Z,11Z,14Z)-OH(17)); PC(14:0/20:4(5Z,8Z,11Z,14Z)-OH(18R)); PC(14:0/20:4(5Z,8Z,11Z,14Z)-OH(19S)); PC(14:0/20:4(5Z,8Z,11Z,14Z)-OH(20)); PC(14:0/20:4(6E,8Z,11Z,13E)-2OH(5S,15S)); PC(14:0/20:4(6E,8Z,11Z,14Z)+=O(5)); PC(14:0/20:4(6E,8Z,11Z,14Z)-OH(5S)); PC(14:0/20:4(6Z,8E,10E,14Z)-2OH(5S,12R)); PC(14:0/20:4(7E,9E,11Z,13E)-3OH(5S,6R,15S)); PC(14:0/20:4(8Z,11Z,14Z,17Z)-2OH(5S,6R)); PC(14:0/20:5(5Z,8Z,10E,14Z,17Z)-OH(12)); PC(14:0/20:5(5Z,8Z,11Z,14Z,16E)-OH(18)); PC(14:0/20:5(5Z,8Z,11Z,14Z,16E)-OH(18R)); PC(14:0/20:5(6E,8Z,11Z,14Z,17Z)-OH(5)); PC(14:0/20:5(7Z,9Z,11E,13E,17Z)-3OH(5,6,15)); PC(14:0/22:5(4Z,7Z,10Z,13Z,19Z)-O(16,17)); PC(14:0/22:6(4Z,7Z,10Z,12E,16Z,19Z)-OH(14)); PC(14:0/22:6(4Z,7Z,10Z,13E,15E,19Z)-OH(17)); PC(14:0/22:6(4Z,7Z,11E,13Z,15E,19Z)-2OH(10S,17)); PC(14:0/22:6(4Z,8Z,10Z,13Z,16Z,19Z)-OH(7)); PC(14:0/22:6(5Z,7Z,10Z,13Z,16Z,19Z)-OH(4)); PC(14:0/22:6(5Z,8E,10Z,13Z,15E,19Z)-2OH(7S, 17S)); PC(14:0/5-iso PGF2VI); PC(14:0/6 keto-PGF1alpha); PC(14:0/LTE4); PC(14:0/PGD1); PC(14:0/PGD2); PC(14:0/PGE1); PC(14:0/PGE2); PC(14:0/PGF1alpha); PC(14:0/PGF2alpha); PC(14:0/PGJ2); PC(14:0/TXB2); PC(14:1(9Z)/18:1(12Z)-2OH(9,10)); PC(14:1(9Z)/18:1(12Z)-O(9S,10R)); PC(14:1(9Z)/18:1(9Z)-O(12,13)); PC(14:1(9Z)/18:2(10E,12Z)+=O(9)); PC(14:1(9Z)/18:2(9Z,11E)+=O(13)); PC(14:1(9Z)/18:3(10,12,15)-OH(9)); PC(14:1(9Z)/18:3(9,11,15)-OH(13)); PC(14:1(9Z)/20:3(5Z,11Z,14Z)-O(8,9)); PC(14:1(9Z)/20:3(5Z,8Z,11Z)-O(14R,15S)); PC(14:1(9Z)/20:3(5Z,8Z,14Z)-O(11S,12R)); PC(14:1(9Z)/20:3(6,8,11)-OH(5)); PC(14:1(9Z)/20:3(8Z,11Z,14Z)-2OH(5,6)); PC(14:1(9Z)/20:3(8Z,11Z,14Z)-O(5,6)); PC(14:1(9Z)/20:4(5E,8Z,12Z,14Z)-OH(11R)); PC(14:1(9Z)/20:4(5Z,7E,11Z,14Z)-OH(9)); PC(14:1(9Z)/20:4(5Z,8Z,10E,14Z)-OH(12S)); PC(14:1(9Z)/20:4(5Z,8Z,11Z,13E)+=O(15)); PC(14:1(9Z)/20:4(5Z,8Z,11Z,13E)-OH(15S)); PC(14:1(9Z)/20:4(5Z,8Z,11Z,14Z)-OH(16R)); PC(14:1(9Z)/20:4(5Z,8Z,11Z,14Z)-OH(17)); PC(14:1(9Z)/20:4(5Z,8Z,11Z,14Z)-OH(18R)); PC(14:1(9Z)/20:4(5Z,8Z,11Z,14Z)-OH(19S)); PC(14:1(9Z)/20:4(5Z,8Z,11Z,14Z)-OH(20)); PC(14:1(9Z)/20:4(6E,8Z,11Z,13E)-2OH(5S,15S)); PC(14:1(9Z)/20:4(6E,8Z,11Z,14Z)+=O(5)); PC(14:1(9Z)/20:4(6E,8Z,11Z,14Z)-OH(5S)); PC(14:1(9Z)/20:4(6Z,8E,10E,14Z)-2OH(5S,12R)); PC(14:1(9Z)/20:4(7E,9E,11Z,13E)-3OH(5S,6R,15S))